Unassigned in Bacillus cereus VD022
Subsystem of AGORA2 Bacillus cereus VD022, a genome-scale metabolic model of Bacillus cereus VD022, version 2.01. It holds 5 reactions and 10 genes.

1. Propanoate:CoA ligase (AMP-forming) irreversible
   ATP + H+ + Propionate => Propinol adenylate + Diphosphate  (cytosol)
   Genes: IC1_RS01170

2. Propinol Adenylate:Coa Ligase (AMP-Forming) Ec:6.2.1.17 Ec:6.2.1.1
   Propinol adenylate + CoA <=> AMP + H+ + Propanoyl-CoA  (cytosol)
   Genes: IC1_RS01170
   MetaNetX MNXR5630

3. ATP:(R)-Glycerate 3-Phosphotransferase Ec:2.7.1.31
   ATP + D-glycerate => 3-Phospho-D-glycerate + ADP + H+  (cytosol)
   Genes: IC1_RS25810 or IC1_RS11515 or IC1_RS16860 or IC1_RS30215 or WP_000869595.1 or IC1_RS13320 or IC1_RS14165 or IC1_RS11190
   MetaNetX MNXR2756

4. Isocitrate:NADP+ Oxidoreductase (Decarboxylating) Ec:1.1.1.42
   Isocitrate + NADP+ <=> oxalatosuccinate(3-) + H+ + NADPH  (cytosol)
   Genes: IC1_RS01530
   KEGG R01899; MetaNetX MNXR105340

5. Oxalosuccinate:NADP+ Oxidoreductase (Decarboxylating) Ec:1.1.1.42
   oxalatosuccinate(3-) + H+ => 2-Oxoglutarate + CO2  (cytosol)
   Genes: IC1_RS01530
   KEGG R00268; MetaNetX MNXR105305